Carbon fixation in photosynthetic organisms - Halobacterium sp. GSL-19
KEGG pathway hags00710
Organism: Halobacterium sp. GSL-19 (Prokaryotes > Archaea > Methanobacteriota > Halobacterium)
The steps and any description are KEGG's general ones. This genome's genes are matched to them by orthology.
Class: Metabolism > Energy metabolism

[CAM (Crassulacean acid metabolism), dark (module M00168, complete in this genome)]
1) Phosphoenolpyruvate + CO2 => Oxaloacetate. Orthophosphate + Oxaloacetate <=> H2O + Phosphoenolpyruvate + CO2 (R00345, EC 4.1.1.31). Catalysed by phosphoenolpyruvate carboxylase: JT689_10465.
2) Oxaloacetate => (S)-Malate. (S)-Malate + NAD+ <=> Oxaloacetate + NADH + H+ (R00342, EC 1.1.1.37). Catalysed by malate dehydrogenase: JT689_11005.

[Further reactions]
- 3-Phospho-D-glycerate => 3-Phospho-D-glyceroyl phosphate. ATP + 3-Phospho-D-glycerate <=> ADP + 3-Phospho-D-glyceroyl phosphate (R01512, EC 2.7.2.3). Catalysed by phosphoglycerate kinase: pgk (JT689_06285).
- 3-Phospho-D-glyceroyl phosphate => D-Glyceraldehyde 3-phosphate. D-Glyceraldehyde 3-phosphate + Orthophosphate + NAD+ <=> 3-Phospho-D-glyceroyl phosphate + NADH + H+ (R01061, EC 1.2.1.59). Catalysed by glyceraldehyde-3-phosphate dehydrogenase (NAD(P)+) (phosphorylating): JT689_01830.
- 3-Phospho-D-glyceroyl phosphate => D-Glyceraldehyde 3-phosphate. D-Glyceraldehyde 3-phosphate + Orthophosphate + NADP+ <=> 3-Phospho-D-glyceroyl phosphate + NADPH + H+ (R01063, EC 1.2.1.59). Catalysed by glyceraldehyde-3-phosphate dehydrogenase (NAD(P)+) (phosphorylating): JT689_01830.
- D-Glyceraldehyde 3-phosphate <=> Glycerone phosphate (R01015, EC 5.3.1.1). Catalysed by triosephosphate isomerase (TIM): tpiA (JT689_05455).
- D-Glyceraldehyde 3-phosphate + Glycerone phosphate => D-Fructose 1,6-bisphosphate. D-Fructose 1,6-bisphosphate <=> Glycerone phosphate + D-Glyceraldehyde 3-phosphate (R01068, EC 4.1.2.13). Catalysed by fructose-bisphosphate aldolase, class I: JT689_04120.
- D-Fructose 1,6-bisphosphate => D-Fructose 6-phosphate. D-Fructose 1,6-bisphosphate + H2O <=> D-Fructose 6-phosphate + Orthophosphate (R00762, EC 3.1.3.11). Catalysed by fructose-1,6-bisphosphatase I: JT689_04125.
- D-Erythrose 4-phosphate + Glycerone phosphate => Sedoheptulose 1,7-bisphosphate. Sedoheptulose 1,7-bisphosphate <=> Glycerone phosphate + D-Erythrose 4-phosphate (R01829, EC 4.1.2.13). Catalysed by fructose-bisphosphate aldolase, class I: JT689_04120.
- D-Ribose 5-phosphate <=> D-Ribulose 5-phosphate (R01056, EC 5.3.1.6). Catalysed by ribose 5-phosphate isomerase A: rpiA (JT689_10520).
- (S)-Malate <=> Pyruvate + CO2. (S)-Malate + NADP+ <=> Pyruvate + CO2 + NADPH + H+ (R00216, EC 1.1.1.40). Catalysed by malate dehydrogenase (oxaloacetate-decarboxylating)(NADP+): JT689_07900.

[Modules complete in this genome]
- CAM (Crassulacean acid metabolism), dark (M00168)
